AGORA 1.03 Streptococcus gallolyticus subsp. gallolyticus ATCC 43143: Cell wall biosynthesis
Organism: Streptococcus gallolyticus subsp. gallolyticus ATCC 43143
59 reactions and 24 genes.

1. R07384
   CMP + 2 H+ + Plasmenylethanolamine ⇌ 1-Alkenyl-2-acylglycerol + CDP-ethanolamine(1-)  (cytosol)
   Genes: g.3836.peg.1025

2. CDP-glycerol polyglycerophosphate glycerophosphotransferase
   N-Acetyl-beta-D-mannosaminyl-1,4-N-acetyl-D- glucosaminyldiphosphoundecaprenol + 45 CDPglycerol ⇌ 45 CMP + 45 H+ + Prenol-45n teichoic acid  (cytosol)
   Genes: unknown gene

3. D-alanine-polyphosphoribitol ligase
   45 D-alanine + 45 ATP + Prenol-45n teichoic acid → 45 AMP + 45 H2O + 45 Diphosphate + Prenol-45n teichoic acid-alanine substituted  (cytosol)
   Genes: g.3836.peg.1842 and g.3836.peg.1604 and g.3836.peg.1740 and g.3836.peg.1523

4. Teichoic acid D-alanine substituted export
   Peptidoglycan polymer (n-1 subunits) + Prenol-45n teichoic acid-alanine substituted ⇌ glycerol teichoic acid (n=45), linked, D-ala substituted + Undecaprenyl phosphate  (cytosol)
   Genes: unknown gene

5. UDP-N-acetylglucosamine:undecaprenylphosphate N-acetylglucosamine -1-phosphate transferase
   UDP-N-acetyl-alpha-D-glucosamine(2-) + Undecaprenyl phosphate → UMP + Undecaprenyl diphospho N-acetyl-glucosamine  (cytosol)
   Genes: g.3836.peg.1717

6. Minor teichoic acid synthesis (n=30)
   H2O + 30 UDP-N-acetyl-D-galactosamine(2-) + 30 UDPglucose ⇌ minor teichoic acid (acetylgalactosamine glucose phosphate, n=30) + 30 UDP + 30 UMP  (cytosol)
   Genes: unknown gene

7. phospho-N-acetylmuramoyl-pentapeptide-transferase (gamma-glutamate), EC 2.7.8.13
   UDP-N-acetylmuramoyl-L-alanyl-gamma-D-glutamyl-L-lysyl-D-alanyl-D-alanine + Undecaprenyl phosphate → Undecaprenyl-diphospho-N-acetylmuramoyl-L-alanyl-gamma-D-glutamyl-L-lysyl-D-alanyl-D-alanine + UMP  (cytosol)
   Genes: g.3836.peg.1025

8. UDP-N-acetylglucosamine-N-acetylmuramyl-(pentapeptide)pyrophosphoryl-undecaprenol N-acetylglucosamine transferase, EC 2.4.1.227
   Undecaprenyl-diphospho-N-acetylmuramoyl-L-alanyl-gamma-D-glutamyl-L-lysyl-D-alanyl-D-alanine + UDP-N-acetyl-alpha-D-glucosamine(2-) → H+ + Undecaprenyl-diphospho-N-acetylmuramoyl-(N-acetylglucosamine)-L-alanyl-gamma-D-glutamyl-L-lysyl-D-alanyl-D-alanine + UDP  (cytosol)
   Genes: g.3836.peg.1451

9. glutamine synthetase (uaaGgla), EC 6.3.1.2, 6.3.5.-
   ATP + Ammonium + Undecaprenyl-diphospho-N-acetylmuramoyl-(N-acetylglucosamine)-L-alanyl-gamma-D-glutamyl-L-lysyl-D-alanyl-D-alanine → ADP + H+ + phosphate + Undecaprenyl-diphospho-N-acetylmuramoyl-(N-acetylglucosamine)-L-alanyl-D-isoglutaminyl-L-lysyl-D-alanyl-D-alanine  (cytosol)
   Genes: g.3836.peg.1340

10. phospho-N-acetylmuramoyl-pentapeptide-transferase (meso-2,6-diaminopimelate), EC 2.7.8.13
   Undecaprenyl phosphate + UDP-N-acetylmuramoyl-L-alanyl-D-glutamyl-meso-2,6-diaminopimeloyl-D-alanyl-D-alanine → Undecaprenyl-diphospho-N-acetylmuramoyl-L-alanyl-D-glutamyl-meso-2,6-diaminopimeloyl-D-alanyl-D-alanine + UMP  (cytosol)
   Genes: g.3836.peg.1025

11. UDP-N-acetylglucosamine-N-acetylmuramyl-(pentapeptide)pyrophosphoryl-undecaprenol N-acetylglucosamine transferase, EC 2.4.1.227
   UDP-N-acetyl-alpha-D-glucosamine(2-) + Undecaprenyl-diphospho-N-acetylmuramoyl-L-alanyl-D-glutamyl-meso-2,6-diaminopimeloyl-D-alanyl-D-alanine → H+ + Undecaprenyl-diphospho-N-acetylmuramoyl-(N-acetylglucosamine)-L-ala-D-glu-meso-2,6-diaminopimeloyl-D-ala-D-ala + UDP  (cytosol)
   Genes: g.3836.peg.1451

12. glutamine synthetase (uaagmda), EC 6.3.1.2
   ATP + Ammonium + Undecaprenyl-diphospho-N-acetylmuramoyl-(N-acetylglucosamine)-L-ala-D-glu-meso-2,6-diaminopimeloyl-D-ala-D-ala → ADP + H+ + phosphate + Undecaprenyl-diphospho-N-acetylmuramoyl-(N-acetylglucosamine)-L-alanyl-D-glutaminyl-meso-2,6-diaminopimeloyl-D-alanyl-D-alanine  (cytosol)
   Genes: g.3836.peg.1340

13. Peptidoglycan subunit synthesis
   Peptidoglycan polymer (n-1 subunits) + H+ + Undecaprenyl-diphospho-N-acetylmuramoyl-(N-acetylglucosamine)-L-ala-D-glu-meso-2,6-diaminopimeloyl-D-ala-D-ala → Peptidoglycan polymer (n subunits) + CO2 + Undecaprenyl diphosphate  (cytosol)
   Genes: g.3836.peg.1534 or g.3836.peg.905 or g.3836.peg.2182 or g.3836.peg.1774

14. undecaprenyl-diphosphatase
   H2O + Undecaprenyl diphosphate → H+ + phosphate + Undecaprenyl phosphate  (cytosol)
   Genes: g.3836.peg.1439

15. Teichoic acid glucose substituted export
   Peptidoglycan polymer (n-1 subunits) + Prenol-45n teichoic acid-glucose substituted ⇌ glycerol teichoic acid (n=45), linked, glucose substituted + Undecaprenyl phosphate  (cytosol)
   Genes: unknown gene

16. Teichoic acid unsubstituted export
   Peptidoglycan polymer (n-1 subunits) + Prenol-45n teichoic acid ⇌ glycerol teichoic acid (n=45), linked, unsubstituted + Undecaprenyl phosphate  (cytosol)
   Genes: unknown gene

17. Polyglycerol-phosphate alpha-glucosyltransferase
   Prenol-45n teichoic acid + 45 UDPglucose ⇌ 45 H+ + Prenol-45n teichoic acid-glucose substituted + 45 UDP  (cytosol)
   Genes: unknown gene

18. Ethanolamine ammonia-lyase, EC 4.3.1.7
   Ethanolamine → acetaldehyde + Ammonium  (cytosol)
   Genes: g.3836.peg.1738

19. glucosamine-1-phosphate N-acetyltransferase, EC 2.3.1.157, 2.3.1.4
   Acetyl-CoA + D-Glucosamine 1-phosphate → N-Acetyl-D-glucosamine 1-phosphate + CoA + H+  (cytosol)
   Genes: 981539.3.peg.1715

20. glutamine synthetase (uaaAgld), EC 6.3.1.2
   ATP + Ammonium + Undecaprenyl-diphospho-N-acetylmuramoyl-(N-acetylglucosamine)-L-alanyl-D-glutamyl-L-lysyl-D-alanyl-D-alanine → ADP + H+ + phosphate + Undecaprenyl-diphospho-N-acetylmuramoyl-(N-acetylglucosamine)-L-alanyl-D-glutaminyl-L-lysyl-D-alanyl-D-alanine  (cytosol)
   Genes: g.3836.peg.1340

21. Hexadecanoyl(palmitoyl)-glycerol-3-phosphate O-acyltransferase
   Glycerol 3-phosphate + fa6coa,Iso-C16:0 CoA Isohexadecanoyl-CoA ⇌ 1-hexadecanoyl-sn-glycerol 3-phosphate + CoA  (cytosol)
   Genes: g.3836.peg.2092 and g.3836.peg.1597

22. isoheptadecanoyl-UDP-glucosyltransferase (monoglucosyl)
   1,2-Diisoheptadecanoyl-sn-glycerol + UDPglucose ⇌ H+ + Monoglucosyl-1,2 diisoheptadecanoylglycerol + UDP  (cytosol)
   Genes: unknown gene

23. isoheptadecanoyl-UDP-glucosyltransferase (diglucosyl)
   Monoglucosyl-1,2 diisoheptadecanoylglycerol + UDPglucose ⇌ Diglucosyl-1,2 diisoheptadecanoylglycerol + H+ + UDP  (cytosol)
   Genes: unknown gene

24. isoheptadecanoyl-lipoteichoic acid synthesis (n=24), linked, unsubstituted
   24 CDPglycerol + Diglucosyl-1,2 diisoheptadecanoylglycerol ⇌ 24 CMP + 24 H+ + Isoheptadecanoyllipoteichoic acid (n=24), linked, unsubstituted  (cytosol)
   Genes: unknown gene

25. Isoheptadecanoyl-lipoteichoic acid synthesis n=24 linked glucose substituted
   Isoheptadecanoyllipoteichoic acid (n=24), linked, unsubstituted + 24 UDPglucose ⇌ 24 H+ + Isoheptadecanoyllipoteichoic acid (n=24), linked, glucose substituted + 24 UDP  (cytosol)
   Genes: unknown gene

26. Isoheptadecanoyl-lipoteichoic acid synthesis n=24 unlinked D-alanine substituted
   24 D-alanine + 24 ATP + Isoheptadecanoyllipoteichoic acid (n=24), linked, unsubstituted → 24 AMP + 24 H2O + Isoheptadecanoyllipoteichoic acid (n=24), linked, D-alanine substituted + 24 Diphosphate  (cytosol)
   Genes: g.3836.peg.1740

27. isoheptadecanoyl-lipoteichoic acid synthesis (n=24), linked, N-acetylglucosamine substituted
   Isoheptadecanoyllipoteichoic acid (n=24), linked, unsubstituted + 24 UDP-N-acetyl-alpha-D-glucosamine(2-) ⇌ 24 H+ + Isoheptadecanoyllipoteichoic acid (n=24), linked, N-acetyl-D-glucosamine + 24 UDP  (cytosol)
   Genes: g.3836.peg.1717

28. phosphoglucosamine mutase, EC 5.4.2.10
   D-Glucosamine 1-phosphate ⇌ D-Glucosamine 6-phosphate  (cytosol)
   Genes: 981539.3.peg.1451

29. Stearoyl-glycerol-3-phosphate O-acyltransferase
   Glycerol 3-phosphate + Stearoyl-CoA (n-C18:0CoA) → 1-octadecanoyl-sn-glycerol 3-phosphate + CoA  (cytosol)
   Genes: g.3836.peg.1597 and g.3836.peg.2092

30. Stearoyl-UDP-glucosyltransferase monoglucosyl
   1,2-Diacyl-sn-glycerol (dioctadecanoyl, n-C18:0) + UDPglucose → H+ + Monoglucosyl-1,2 distearoylglycerol + UDP  (cytosol)
   Genes: unknown gene

31. Stearoyl-UDP-glucosyltransferase diglucosyl
   Monoglucosyl-1,2 distearoylglycerol + UDPglucose → Diglucosyl-1,2 distearoylglycerol + H+ + UDP  (cytosol)
   Genes: unknown gene

32. stearoyl-lipoteichoic acid synthesis (n=24), linked, unsubstituted
   24 CDPglycerol + Diglucosyl-1,2 distearoylglycerol ⇌ 24 CMP + 24 H+ + Stearoyllipoteichoic acid (n=24), linked, unsubstituted  (cytosol)
   Genes: unknown gene

33. Stearoyl-lipoteichoic acsd synthesis n=24 linked glucose substituted
   Stearoyllipoteichoic acid (n=24), linked, unsubstituted + 24 UDPglucose ⇌ 24 H+ + Stearoyllipoteichoic acid (n=24), linked, glucose substituted + 24 UDP  (cytosol)
   Genes: unknown gene

34. Stearoyl-lipoteichoic acid synthesis n=24 unlinked D-alanine substituted
   24 D-alanine + 24 ATP + Stearoyllipoteichoic acid (n=24), linked, unsubstituted → 24 AMP + 24 H2O + 24 Diphosphate + Stearoyllipoteichoic acid (n=24), linked, D-alanine substituted  (cytosol)
   Genes: g.3836.peg.1740

35. stearoyl-lipoteichoic acid synthesis (n=24), linked, N-acetylglucosamine substituted
   Stearoyllipoteichoic acid (n=24), linked, unsubstituted + 24 UDP-N-acetyl-alpha-D-glucosamine(2-) ⇌ 24 H+ + Stearoyllipoteichoic acid (n=24), linked, N-acetyl-D-glucosamine + 24 UDP  (cytosol)
   Genes: g.3836.peg.1717

36. Tetradecanoyl-CoA(myristoyl)-glycerol-3-phosphate O-acyltransferase
   Glycerol 3-phosphate + Tetradecanoyl-CoA (n-C14:0CoA) ⇌ 1-tetradecanoyl-sn-glycerol 3-phosphate + CoA  (cytosol)
   Genes: g.3836.peg.2092 and g.3836.peg.1597

37. DTDP-4-Dehydrorhamnose 3, 5-Epimerase, EC 5.1.3.13
   dTDP-4-dehydro-6-deoxy-alpha-D-glucose(2-) → dTDP-4-dehydro-6-deoxy-L-mannose(2-)  (cytosol)
   Genes: g.3836.peg.2001

38. anteisoheptadecanoyl-lipoteichoic acid synthesis (n=24), linked, unsubstituted
   24 CDPglycerol + Diglucosyl-1,2 dianteisoheptadecanoylglycerol ⇌ Anteisoheptadecanoyllipoteichoic acid (n=24), linked, unsubstituted + 24 CMP + 24 H+  (cytosol)
   Genes: unknown gene

39. Anteisoheptadecanoyl-lipoteichoic acid synthesis n=24 linked glucose substituted
   Anteisoheptadecanoyllipoteichoic acid (n=24), linked, unsubstituted + 24 UDPglucose ⇌ Anteisoheptadecanoyllipoteichoic acid (n=24), linked, glucose substituted + 24 H+ + 24 UDP  (cytosol)
   Genes: unknown gene

40. Anteisoheptadecanoyl-lipoteichoic acid synthesis n=24 unlinked D-alanine substituted
   Anteisoheptadecanoyllipoteichoic acid (n=24), linked, unsubstituted + 24 D-alanine + 24 ATP → Anteisoheptadecanoyllipoteichoic acid (n=24), linked, D-alanine substituted + 24 AMP + 24 H2O + 24 Diphosphate  (cytosol)
   Genes: g.3836.peg.1740

41. anteisoheptadecanoyl-lipoteichoic acid synthesis (n=24), linked, N-acetylglucosamine substituted
   Anteisoheptadecanoyllipoteichoic acid (n=24), linked, unsubstituted + 24 UDP-N-acetyl-alpha-D-glucosamine(2-) ⇌ Anteisoheptadecanoyllipoteichoic acid (n=24), linked, N-acetyl-D-glucosamine + 24 H+ + 24 UDP  (cytosol)
   Genes: g.3836.peg.1717

42. Myristoyl-lipoteichoic acid synthesis n=24 unlinked D-alanine substituted
   24 D-alanine + 24 ATP + Myristoyllipoteichoic acid (n=24), linked, unsubstituted → 24 AMP + 24 H2O + Myristoyllipoteichoic acid (n=24), linked, D-alanine substituted + 24 Diphosphate  (cytosol)
   Genes: g.3836.peg.1740

43. Palmitoyl-lipoteichoic acid synthesis n=24 unlinked D-alanine substituted
   24 D-alanine + 24 ATP + Palmitoyllipoteichoic acid (n=24), linked, unsubstituted → 24 AMP + 24 H2O + Palmitoyllipoteichoic acid (n=24), linked, D-alanine substituted + 24 Diphosphate  (cytosol)
   Genes: g.3836.peg.1740

44. Anteisopentadecanoyl-lipoteichoic acid synthesis n=24 unlinked D-alanine substituted
   Anteisopentadecanoyllipoteichoic acid (n=24), linked, unsubstituted + 24 D-alanine + 24 ATP → Anteisopentadecanoyllipoteichoic acid (n=24), linked, D-alanine substituted + 24 AMP + 24 H2O + 24 Diphosphate  (cytosol)
   Genes: g.3836.peg.1740

45. Isotetradecanoyl-lipoteichoic acid synthesis n=24 unlinked D-alanine substituted
   24 D-alanine + 24 ATP + Isotetradecanoyllipoteichoic acid (n=24), linked, unsubstituted → 24 AMP + 24 H2O + Isotetradecanoyllipoteichoic acid (n=24), linked, D-alanine substituted + 24 Diphosphate  (cytosol)
   Genes: g.3836.peg.1740

46. Isopentadecanoyl-lipoteichoic acid synthesis n=24 unlinked D-alanine substituted
   24 D-alanine + 24 ATP + Isopentadecanoyllipoteichoic acid (n=24), linked, unsubstituted → 24 AMP + 24 H2O + Isopentadecanoyllipoteichoic acid (n=24), linked, D-alanine substituted + 24 Diphosphate  (cytosol)
   Genes: g.3836.peg.1740

47. Isohexadecanoyl-lipoteichoic acid synthesis n=24 unlinked D-alanine substituted
   24 D-alanine + 24 ATP + Isohexadecanoyllipoteichoic acid (n=24), linked, unsubstituted → 24 AMP + 24 H2O + Isohexadecanoyllipoteichoic acid (n=24), linked, D-alanine substituted + 24 Diphosphate  (cytosol)
   Genes: g.3836.peg.1740

48. myristoyl-lipoteichoic acid synthesis (n=24), linked, N-acetylglucosamine substituted
   Myristoyllipoteichoic acid (n=24), linked, unsubstituted + 24 UDP-N-acetyl-alpha-D-glucosamine(2-) ⇌ 24 H+ + Myristoyllipoteichoic acid (n=24), linked, N-acetyl-D-glucosamine + 24 UDP  (cytosol)
   Genes: g.3836.peg.1717

49. palmitoyl-lipoteichoic acid synthesis (n=24), linked, N-acetylglucosamine substituted
   Palmitoyllipoteichoic acid (n=24), linked, unsubstituted + 24 UDP-N-acetyl-alpha-D-glucosamine(2-) ⇌ 24 H+ + Palmitoyllipoteichoic acid (n=24), linked, N-acetyl-D-glucosamine + 24 UDP  (cytosol)
   Genes: g.3836.peg.1717

50. anteisopentadecanoyl-lipoteichoic acid synthesis (n=24), linked, N-acetylglucosamine substituted
   Anteisopentadecanoyllipoteichoic acid (n=24), linked, unsubstituted + 24 UDP-N-acetyl-alpha-D-glucosamine(2-) ⇌ Anteisopentadecanoyllipoteichoic acid (n=24), linked, N-acetyl-D-glucosamine + 24 H+ + 24 UDP  (cytosol)
   Genes: g.3836.peg.1717

51. isotetradecanoyl-lipoteichoic acid synthesis (n=24), linked, N-acetylglucosamine substituted
   Isotetradecanoyllipoteichoic acid (n=24), linked, unsubstituted + 24 UDP-N-acetyl-alpha-D-glucosamine(2-) ⇌ 24 H+ + Isotetradecanoyllipoteichoic acid (n=24), linked, N-acetyl-D-glucosamine + 24 UDP  (cytosol)
   Genes: g.3836.peg.1717

52. isopentadecanoyl-lipoteichoic acid synthesis (n=24), linked, N-acetylglucosamine substituted
   Isopentadecanoyllipoteichoic acid (n=24), linked, unsubstituted + 24 UDP-N-acetyl-alpha-D-glucosamine(2-) ⇌ 24 H+ + Isopentadecanoyllipoteichoic acid (n=24), linked, N-acetyl-D-glucosamine + 24 UDP  (cytosol)
   Genes: g.3836.peg.1717

53. isohexadecanoyl-lipoteichoic acid synthesis (n=24), linked, N-acetylglucosamine substituted
   Isohexadecanoyllipoteichoic acid (n=24), linked, unsubstituted + 24 UDP-N-acetyl-alpha-D-glucosamine(2-) ⇌ 24 H+ + Isohexadecanoyllipoteichoic acid (n=24), linked, N-acetyl-D-glucosamine + 24 UDP  (cytosol)
   Genes: g.3836.peg.1717

54. UDP-N-acetylenolpyruvoylglucosamine reductase, EC 1.3.1.98
   H+ + NADPH + UDP-N-acetyl-3-O-(1-carboxyvinyl)-D-glucosamine → NADP+ + UDP-N-acetylmuramate  (cytosol)
   Genes: g.3836.peg.216

55. UDP-N-acetylmuramoyl-L-alanine synthetase, EC 6.3.2.8
   L-alanine + ATP + UDP-N-acetylmuramate → ADP + H+ + phosphate + UDP-N-acetylmuramoyl-L-alanine  (cytosol)
   Genes: g.3836.peg.737

56. UDP-N-acetylmuramoyl-L-alanyl-D-glutamate synthetase, EC 6.3.2.9
   ATP + D-Glutamate + UDP-N-acetylmuramoyl-L-alanine → ADP + H+ + phosphate + UDP-N-acetylmuramoyl-L-alanyl-D-glutamate  (cytosol)
   Genes: g.3836.peg.1073

57. UDP-N-acetylmuramoyl-L-alanyl-D-glutamyl-meso-2,6-diaminopimelate synthetase, EC 6.3.2.13
   meso-2,6-Diaminoheptanedioate + ATP + UDP-N-acetylmuramoyl-L-alanyl-D-glutamate → ADP + H+ + phosphate + UDP-N-acetylmuramoyl-L-alanyl-D-gamma-glutamyl-meso-2,6-diaminopimelate  (cytosol)
   Genes: unknown gene

58. UDP-N-acetylmuramoyl-L-alanyl-D-glutamyl-meso-2,6-diaminopimeloyl-D-alanyl-D-alanine synthetase, EC 6.3.2.10
   D-Alanyl-D-alanine + ATP + UDP-N-acetylmuramoyl-L-alanyl-D-gamma-glutamyl-meso-2,6-diaminopimelate → ADP + H+ + phosphate + UDP-N-acetylmuramoyl-L-alanyl-D-glutamyl-meso-2,6-diaminopimeloyl-D-alanyl-D-alanine  (cytosol)
   Genes: g.3836.peg.1450

59. Undecaprenyl diphosphate synthase, EC 2.5.1, 2.5.1.31, 2.5.1.
   Farnesyl diphosphate + 8 Isopentenyl diphosphate → 8 Diphosphate + Undecaprenyl diphosphate  (cytosol)
   Genes: g.3836.peg.1965

Genes: g.3836.peg.1717, g.3836.peg.1842, g.3836.peg.1604, g.3836.peg.1740, g.3836.peg.1523, g.3836.peg.1025, g.3836.peg.1738, 981539.3.peg.1715, g.3836.peg.1340, g.3836.peg.2092, g.3836.peg.1597, g.3836.peg.1534, g.3836.peg.905, g.3836.peg.2182, g.3836.peg.1774, 981539.3.peg.1451, g.3836.peg.2001, g.3836.peg.1451, g.3836.peg.1073, g.3836.peg.737, g.3836.peg.216, g.3836.peg.1439, g.3836.peg.1965, g.3836.peg.1450